# Biotin metabolism - Stutzerimonas stutzeri A1501
KEGG pathway psa00780
Organism: Stutzerimonas stutzeri A1501 (Prokaryotes > Bacteria > other Gammaproteobacteria > Stutzerimonas)
Derived from the reference map by orthology, which does not show that the pathway is active here.
Class: Metabolism > Metabolism of cofactors and vitamins

Biotin (vitamin H or vitamin B7) is the essential cofactor of biotin-dependent carboxylases, such as pyruvate carboxylase and acetyl-CoA carboxylase. Mammals cannot synthesize biotin, while in bacteria, fungi, and plants it is synthesized from pimelate thioester through different pathways. In E. coli and many organisms, pimelate thioester is derived from malonyl-ACP. The pathway starts with the methylation to malonyl-ACP methyl ester, followed by the fatty acid chain elongation cycle to form pimeloyl-ACP methyl ester, which is then demethylated to form pimeloyl-ACP. Pimeloyl-ACP is converted to biotin through the final four steps in the biotin bicyclic ring assembly, which are conserved among biotin-producing organisms. In B. subtilis, biotin is derived from pimeloyl-ACP formed by oxidative cleavage of long-chain acyl-ACPs. Some bacteria synthesize biotin from pimeloyl-CoA derived from pimelate. Biotin is covalently attached to biotin-dependent carboxylase by biotin protein ligase, also known as holocarboxylase synthase in mammals, to form an active holocarboxylase. After degradation of the biotinylated carboxylase into biocytin, it is further degraded by biotinidase to release free biotin, which is recycled in holocarboxylase synthesis. Biotin is catabolized by beta-oxidation of the valeric acid side chain or oxidation of sulfur in the heterocyclic ring.

Pimeloyl-ACP biosynthesis, BioC-BioH pathway, malonyl-ACP => pimeloyl-ACP (module M00572, complete in this genome):
Step 1: Malonyl-[acyl-carrier protein] => Malonyl-[acp] methyl ester. S-Adenosyl-L-methionine + Malonyl-[acyl-carrier protein] <=> S-Adenosyl-L-homocysteine + Malonyl-[acp] methyl ester (R09543, EC 2.1.1.197). Catalysed by malonyl-CoA O-methyltransferase: bioC (PST_3863).
Step 2: Malonyl-[acp] methyl ester => 3-Ketoglutaryl-[acp] methyl ester. Malonyl-[acp] methyl ester + Malonyl-[acyl-carrier protein] <=> 3-Ketoglutaryl-[acp] methyl ester + CO2 + Acyl-carrier protein (R10115, EC 2.3.1.179, 2.3.1.41). Catalysed by 3-oxoacyl-[acyl-carrier-protein] synthase I: fabB (PST_1892); 3-oxoacyl-[acyl-carrier-protein] synthase II: fabF (PST_2620).
Step 3: 3-Ketoglutaryl-[acp] methyl ester => 3-Hydroxyglutaryl-[acp] methyl ester. 3-Ketoglutaryl-[acp] methyl ester + NADPH + H+ <=> 3-Hydroxyglutaryl-[acp] methyl ester + NADP+ (R10116, EC 1.1.1.100). Catalysed by 3-oxoacyl-[acyl-carrier protein] reductase: PST_2000, PST_2622, PST_3149.
Step 4: 3-Hydroxyglutaryl-[acp] methyl ester => Enoylglutaryl-[acp] methyl ester. 3-Hydroxyglutaryl-[acp] methyl ester <=> Enoylglutaryl-[acp] methyl ester + H2O (R10117, EC 4.2.1.59). Catalysed by 3-hydroxyacyl-[acyl-carrier-protein] dehydratase: fabZ (PST_1548).
Step 5: Enoylglutaryl-[acp] methyl ester => Glutaryl-[acp] methyl ester. Enoylglutaryl-[acp] methyl ester + NADPH + H+ <=> Glutaryl-[acp] methyl ester + NADP+ (R10118, EC 1.3.1.10). Catalysed by enoyl-[acyl-carrier protein] reductase I: PST_0688, PST_2262.
Step 6: Glutaryl-[acp] methyl ester => 3-Ketopimeloyl-[acp] methyl ester. Glutaryl-[acp] methyl ester + Malonyl-[acyl-carrier protein] <=> 3-Ketopimeloyl-[acp] methyl ester + CO2 + Acyl-carrier protein (R10119, EC 2.3.1.179, 2.3.1.41). Catalysed by 3-oxoacyl-[acyl-carrier-protein] synthase I: fabB; 3-oxoacyl-[acyl-carrier-protein] synthase II: fabF.
Step 7: 3-Ketopimeloyl-[acp] methyl ester => 3-Hydroxypimeloyl-[acp] methyl ester. 3-Ketopimeloyl-[acp] methyl ester + NADPH + H+ <=> 3-Hydroxypimeloyl-[acp] methyl ester + NADP+ (R10120, EC 1.1.1.100). Catalysed by 3-oxoacyl-[acyl-carrier protein] reductase: PST_2000, PST_2622, PST_3149.
Step 8: 3-Hydroxypimeloyl-[acp] methyl ester => Enoylpimeloyl-[acp] methyl ester. 3-Hydroxypimeloyl-[acp] methyl ester <=> Enoylpimeloyl-[acp] methyl ester + H2O (R10121, EC 4.2.1.59). Catalysed by 3-hydroxyacyl-[acyl-carrier-protein] dehydratase: fabZ.
Step 9: Enoylpimeloyl-[acp] methyl ester => Pimeloyl-[acyl-carrier protein] methyl ester. Enoylpimeloyl-[acp] methyl ester + NADPH + H+ <=> Pimeloyl-[acyl-carrier protein] methyl ester + NADP+ (R10122, EC 1.3.1.10). Catalysed by enoyl-[acyl-carrier protein] reductase I: PST_0688, PST_2262.
Step 10: Pimeloyl-[acyl-carrier protein] methyl ester => Pimeloyl-[acyl-carrier protein]. Pimeloyl-[acyl-carrier protein] methyl ester + H2O <=> Pimeloyl-[acyl-carrier protein] + Methanol (R09725, EC 3.1.1.85). Catalysed by pimeloyl-[acyl-carrier protein] methyl ester esterase: bioH (PST_3864).

Biotin biosynthesis, pimeloyl-ACP/CoA => biotin (module M00123, complete in this genome):
Step 1: Pimeloyl-[acyl-carrier protein] => 8-Amino-7-oxononanoate. Pimeloyl-[acyl-carrier protein] + L-Alanine <=> 8-Amino-7-oxononanoate + Acyl-carrier protein + CO2 (R10124, EC 2.3.1.47). Catalysed by 8-amino-7-oxononanoate synthase: bioF (PST_3865).
Step 2: New starting compound: Pimeloyl-CoA => 8-Amino-7-oxononanoate. Pimeloyl-CoA + L-Alanine <=> 8-Amino-7-oxononanoate + CoA + CO2 (R03210, EC 2.3.1.47). Catalysed by 8-amino-7-oxononanoate synthase: bioF.
Step 3: 8-Amino-7-oxononanoate => 7,8-Diaminononanoate. S-Adenosyl-L-methionine + 8-Amino-7-oxononanoate <=> S-Adenosyl-4-methylthio-2-oxobutanoate + 7,8-Diaminononanoate (R03231, EC 2.6.1.62). Catalysed by adenosylmethionine---8-amino-7-oxononanoate aminotransferase: bioA (PST_3944).
Step 4: 7,8-Diaminononanoate => Dethiobiotin. ATP + 7,8-Diaminononanoate + CO2 <=> ADP + Orthophosphate + Dethiobiotin (R03182, EC 6.3.3.3). Catalysed by dethiobiotin synthetase: bioD (PST_3862).
Step 5: Dethiobiotin => Biotin. Dethiobiotin + Sulfur donor + 2 S-Adenosyl-L-methionine + 2 e- + 2 H+ <=> Biotin + 2 L-Methionine + 2 5'-Deoxyadenosine (R01078, EC 2.8.1.6). Catalysed by biotin synthase: bioB (PST_3866).

Further reactions:
* 8-Amino-7-(carboxyamino)nonanoate => Dethiobiotin. 8-Amino-7-(carboxyamino)nonanoate + ATP <=> Dethiobiotin + ADP + Orthophosphate (R12934, EC 6.3.3.3). Catalysed by dethiobiotin synthetase: bioD.
* Biotin => Biotinyl-5'-AMP. ATP + Biotin <=> Diphosphate + Biotinyl-5'-AMP (R01074, EC 6.3.4.15). Catalysed by BirA family transcriptional regulator, biotin operon repressor / biotin---[acetyl-CoA-carboxylase] ligase: birA (PST_0763).
* Biotinyl-5'-AMP => Holo-[carboxylase]. Biotinyl-5'-AMP + Apo-[carboxylase] <=> AMP + Holo-[carboxylase] (R05145, EC 6.3.4.15). Catalysed by BirA family transcriptional regulator, biotin operon repressor / biotin---[acetyl-CoA-carboxylase] ligase: birA.

Modules complete in this genome:
* Biotin biosynthesis, pimeloyl-ACP/CoA => biotin (M00123)
* Pimeloyl-ACP biosynthesis, BioC-BioH pathway, malonyl-ACP => pimeloyl-ACP (M00572)
